Arginine and proline metabolism in Collimonas pratensis
Subsystem of KBase model GCF_001584185.1, a genome-scale metabolic model of Collimonas pratensis. It holds 28 reactions and 29 genes.
The model file names no subsystems; reactions are grouped by the subsystem or pathway that their identifiers have in BiGG, VMH, KEGG or MetaCyc, so a group may be only a fragment of its pathway.

1. trans-4-Hydroxy-L-proline 2-epimerase, EC 5.1.1.8
   trans-4-Hydroxy-L-proline <=> cis-4-Hydroxy-D-proline  (cytosol)
   Genes: CPter91_RS03135

2. cis-4-Hydroxy-D-proline:oxygen oxidoreductase (deaminating), EC 1.4.3.3
   O2 + cis-4-Hydroxy-D-proline => H2O2 + H+ + 1-Pyrroline-4-hydroxy-2-carboxylate  (cytosol)
   Genes: CPter91_RS03140

3. 1-Pyrroline-4-hydroxy-2-carboxylate aminohydrolase (decyclizing), EC 3.5.4.22
   NH3 + 2,5-Dioxopentanoate => H2O + H+ + 1-Pyrroline-4-hydroxy-2-carboxylate  (cytosol)
   Genes: CPter91_RS03165

4. Spermidine acetyltransferase (N8), EC 2.3.1.57
   Acetyl-CoA + Spermidine => CoA + H+ + N8-Acetylspermidine  (cytosol)
   Genes: CPter91_RS18235

5. D-Proline:oxygen oxidoreductase (deaminating), EC 1.4.3.3
   O2 + D-Proline => H2O2 + H+ + 1-Pyrroline-2-carboxylate  (cytosol)
   Genes: CPter91_RS03140

6. N2-Acetyl-L-ornithine:2-oxoglutarate aminotransferase, EC 2.6.1.11
   2-Oxoglutarate + N-Acetylornithine <=> L-Glutamate + 2-Acetamido-5-oxopentanoate  (cytosol)
   Genes: CPter91_RS20190

7. ATP:L-glutamate 5-phosphotransferase, EC 2.7.2.11
   ATP + L-Glutamate <=> ADP + L-Glutamyl 5-phosphate  (cytosol)
   Genes: CPter91_RS22285

8. L-glutamate-5-semialdehyde:NADP+ 5-oxidoreductase (phosphorylating), EC 1.2.1.41
   NADPH + H+ + L-Glutamyl 5-phosphate => NADP + Phosphate + L-Glutamate5-semialdehyde  (cytosol)
   Genes: CPter91_RS22135

9. L-glutamate 5-semialdehyde dehydratase (spontaneous)
   L-Glutamate5-semialdehyde => H2O + H+ + 1-Pyrroline-5-carboxylate  (cytosol)

10. Proline dehydrogenase, EC 1.5.99.8
   FAD + L-Proline <=> FADH2 + 1-Pyrroline-5-carboxylate  (cytosol)
   Genes: CPter91_RS25245

11. L-Proline:NADP+ 5-oxidoreductase, EC 1.5.1.2
   NADP + L-Proline <=> NADPH + 2 H+ + 1-Pyrroline-5-carboxylate  (cytosol)
   Genes: CPter91_RS04115

12. L-Proline:NAD+ 5-oxidoreductase, EC 1.5.1.2
   NAD + L-Proline <=> NADH + 2 H+ + 1-Pyrroline-5-carboxylate  (cytosol)
   Genes: CPter91_RS04115

13. L-Ornithine:2-oxo-acid aminotransferase, EC 2.6.1.13
   2-Oxoglutarate + Ornithine <=> L-Glutamate + L-Glutamate5-semialdehyde  (cytosol)
   Genes: CPter91_RS23610

14. Acetyl-CoA:L-glutamate N-acetyltransferase, EC 2.3.1.1
   Acetyl-CoA + L-Glutamate => CoA + H+ + N-Acetyl-L-glutamate  (cytosol)
   Genes: CPter91_RS22460 and CPter91_RS07365

15. N2-Acetyl-L-ornithine:L-glutamate N-acetyltransferase, EC 2.3.1.35
   L-Glutamate + N-Acetylornithine <=> Ornithine + N-Acetyl-L-glutamate  (cytosol)
   Genes: CPter91_RS22460

16. L-ornithine carboxy-lyase (putrescine-forming), EC 4.1.1.17
   Ornithine + H+ => CO2 + Putrescine  (cytosol)
   Genes: CPter91_RS16390

17. L-ornithine ammonia-lyase (cyclizing; L-proline-forming), EC 4.3.1.12
   Ornithine => NH3 + L-Proline  (cytosol)
   Genes: CPter91_RS01855 and CPter91_RS20135 and CPter91_RS02940

18. N2-Acetyl-L-ornithine amidohydrolase, EC 3.5.1.14, 3.5.1.16
   H2O + N-Acetylornithine <=> Acetate + Ornithine  (cytosol)
   Genes: CPter91_RS22810 and CPter91_RS24190

19. Carbamoyl-phosphate:L-ornithine carbamoyltransferase, EC 2.1.3.3
   Ornithine + Carbamoylphosphate => Phosphate + H+ + Citrulline  (cytosol)
   Genes: CPter91_RS05850

20. ATP:N-acetyl-L-glutamate 5-phosphotransferase, EC 2.7.2.8
   ATP + N-Acetyl-L-glutamate <=> ADP + n-acetylglutamyl-phosphate  (cytosol)
   Genes: CPter91_RS24045

21. N-acetyl-L-glutamate-5-semialdehyde:NADP+ 5-oxidoreductase (phosphrylating), EC 1.2.1.38
   NADPH + H+ + n-acetylglutamyl-phosphate => NADP + Phosphate + 2-Acetamido-5-oxopentanoate  (cytosol)
   Genes: CPter91_RS22650

22. L-Glutamate 5-semialdehyde:NAD+ oxidoreductase, EC 1.2.1.88, 1.5.1.12
   H2O + NAD + L-Glutamate5-semialdehyde => NADH + L-Glutamate + 2 H+  (cytosol)
   Genes: CPter91_RS25245

23. L-arginine carboxy-lyase (agmatine-forming), EC 4.1.1.19
   L-Arginine + H+ => CO2 + Agmatine  (cytosol)
   Genes: CPter91_RS16390

24. Agmatine iminohydrolase, EC 3.5.3.12
   H2O + Agmatine => NH3 + N-Carbamoylputrescine  (cytosol)
   Genes: CPter91_RS10505

25. trans-4-Hydroxy-L-proline:(acceptor) oxidoreductase, EC 1.5.-.-
   FAD + trans-4-Hydroxy-L-proline <=> FADH2 + 3-Hydroxy-L-1-pyrroline-5-carboxylate  (cytosol)
   Genes: CPter91_RS25245

26. 4-Aminobutyraldehyde:NAD+ oxidoreductase, EC 1.2.1.3
   H2O + NADP + 4-Aminobutanal => NADPH + 2 H+ + GABA  (cytosol)
   Genes: CPter91_RS01845 and CPter91_RS00125 and CPter91_RS00990

27. 4-aminobutanal:NAD+ 1-oxidoreductase, EC 1.2.1.-, 1.2.1.19, 1.2.1.3
   H2O + NAD + 4-Aminobutanal => NADH + 2 H+ + GABA  (cytosol)
   Genes: CPter91_RS01845 and CPter91_RS00125 and CPter91_RS00990

28. Urea-1-carboxylate amidohydrolase, EC 3.5.1.54
   H2O + 3 H+ + Allophanate => 2 CO2 + 2 NH3  (cytosol)
   Genes: CPter91_RS23845 and CPter91_RS05170 and CPter91_RS05175 and CPter91_RS23840